Francisella tularensis subsp. novicida U112 (ModelSEED/ProjectNotebooks): Glycerophospholipid metabolism
Organism: Francisella tularensis subsp. novicida U112
5 reactions and 4 genes.
The model file names no subsystems; reactions are grouped by the subsystem or pathway that their identifiers have in BiGG, VMH, KEGG or MetaCyc, so a group may be only a fragment of its pathway.

- H2O + Glycerophosphocholine <=> Glycerol-3-phosphate + Choline in the cytosol. sn-Glycero-3-phosphocholine glycerophosphohydrolase (EC 3.1.4.2, 3.1.4.46), encoded by peg_1103 or peg_629.
- H2O + Glycerophosphoethanolamine <=> Glycerol-3-phosphate + Aminoethanol in the cytosol. sn-Glycero-3-phosphoethanolamine glycerophosphohydrolase (EC 3.1.4.2, 3.1.4.46), encoded by peg_1103 or peg_629.
- NADP + Glycerol-3-phosphate <=> Glycerone-phosphate + H+ + NADPH in the cytosol. sn-Glycerol-3-phosphate:NADP+ 2-oxidoreductase (EC 1.1.1.94), encoded by peg_397.
- NAD + Glycerol-3-phosphate <=> Glycerone-phosphate + H+ + NADH in the cytosol. sn-Glycerol-3-phosphate:NAD+ 2-oxidoreductase (EC 1.1.1.8, 1.1.1.94), encoded by peg_397.
- FAD + Glycerol-3-phosphate <=> Glycerone-phosphate + FADH2 in the cytosol. sn-Glycerol-3-phosphate:(acceptor) 2-oxidoreductase (EC 1.1.5.3, 1.1.99.5), encoded by peg_1549.